Benzoate degradation in Ehrlichia chaffeensis str. Liberty
Subsystem of 1249653.3 (emmamglass/Bacterial_Pathogens_GENRE_Database), a genome-scale metabolic model of Ehrlichia chaffeensis str. Liberty. It holds 3 reactions and 3 genes.
The model file names no subsystems; reactions are grouped by the subsystem or pathway that their identifiers have in BiGG, VMH, KEGG or MetaCyc, so a group may be only a fragment of its pathway.
Gene identifiers with a prefix, such as pre:PCA10_17250, appear to be sequence matches in KEGG and can belong to other species.

reaction | equation | compartment | EC | gene rule | PMID
4-Carboxymethylbut-3-en-4-olide enol-lactonohydrolase | 3-oxoadipate-enol-lactone + H2O ⇌ 3-Oxoadipate + H+ | cytosol | 3.1.1.24 | pre:PCA10_17250 | -
3-hydroxypimeloyl-CoA:NAD+ oxidoreductase | 3-Hydroxypimelyl-CoA + NAD ⇌ 3-Ketopimelyl-CoA + NADH + H+ | cytosol | 1.1.1.259 | ech:ECH_0585 | -
Protocatechuate:oxygen 3,4-oxidoreductase (decyclizing) | Protocatechuate + O2 → 3-Carboxy-cis,cis-muconate + 2 H+ | cytosol | 1.13.11.3 | ech:ECH_0368 | -

Genes: pre:PCA10_17250, ech:ECH_0585, ech:ECH_0368